Tyrosine, Tryptophan, and Phenylalanine Metabolism in Bacteroides thetaiotaomicron
Subsystem of Bacteroides thetaiotaomicron VPI-5482 (ModelSEED/ProjectNotebooks), a genome-scale metabolic model of Bacteroides thetaiotaomicron. It holds 22 reactions and 20 genes.
The model file names no subsystems; reactions are grouped by the subsystem or pathway that their identifiers have in BiGG, VMH, KEGG or MetaCyc, so a group may be only a fragment of its pathway.

reaction | equation | compartment | EC | gene rule | PMID
ANPRT_c0: anthranilate phosphoribosyltransferase | PPi + N-5-phosphoribosyl-anthranilate <=> PRPP + Anthranilate | cytosol | 2.4.2.18 | BT_0530 | -
ANS_c0: anthranilate synthase | Chorismate + L-Glutamine <=> L-Glutamate + Pyruvate + H+ + Anthranilate | cytosol | 4.1.3.27 | BT_0531 and BT_0532 | -
TRPAS2_c0: Tryptophanase (L-tryptophan) | H2O + L-Tryptophan <=> indol + NH3 + Pyruvate | cytosol | 4.1.99.1 | BT_1492 | -
TRPS2_c0: tryptophan synthase (indole) | indol + L-Serine <=> H2O + L-Tryptophan | cytosol | 4.2.1.122, 4.2.1.20 | BT_0533 and BT_0527 | -
TRPS1_c0: tryptophan synthase (indoleglycerol phosphate) | Indoleglycerol phosphate + L-Serine <=> Glyceraldehyde3-phosphate + H2O + L-Tryptophan | cytosol | 4.2.1.20 | BT_0533 and BT_0527 | -
PHETA1_c0: phenylalanine transaminase | 2-Oxoglutarate + L-Phenylalanine <=> L-Glutamate + Phenylpyruvate | cytosol | 2.6.1.1, 2.6.1.5, 2.6.1.57 | BT_0202 and BT_3935 | -
TYRTA_c0: tyrosine transaminase | 2-Oxoglutarate + L-Tyrosine <=> L-Glutamate + p-hydroxyphenylpyruvate | cytosol | 2.6.1.1, 2.6.1.5, 2.6.1.57 | BT_0202 and BT_3935 | -
IOR3_c0: indolepyruvate ferredoxin oxidoreductase (hydroxyphenylpyvurate) | p-hydroxyphenylpyruvate + CoA + 2 ferredoxin (oxidized) 2[4Fe-4S] <=> 2 ferredoxin (reduced) 2[4Fe-4S] + H+ + 4-Hydroxyphenylacetyl-CoA + CO2 | cytosol | - | BT_0429 and BT_0430 | -
IOR_c0: indolepyruvate ferredoxin oxidoreductase | Indolepyruvate + CoA + 2 ferredoxin (oxidized) 2[4Fe-4S] <=> 2 ferredoxin (reduced) 2[4Fe-4S] + H+ + CO2 + S-2-(Indol-3-yl)acetyl-CoA | cytosol | - | BT_0429 and BT_0430 | -
IOR2_c0: indolepyruvate ferredoxin oxidoreductase (phenylpyvurate) | CoA + Phenylpyruvate + 2 ferredoxin (oxidized) 2[4Fe-4S] <=> Phenylacetyl-CoA + 2 ferredoxin (reduced) 2[4Fe-4S] + H+ + CO2 | cytosol | - | BT_0429 and BT_0430 | -
PPND_c0: prephenate dehydrogenase | Prephenate + NAD <=> p-hydroxyphenylpyruvate + NADH + CO2 | cytosol | 1.3.1.12 | BT_3933 | -
PPND2_c0: PrephenateNADP+ oxidoreductase(decarboxylating) | Prephenate + NADP <=> p-hydroxyphenylpyruvate + NADPH + CO2 | cytosol | 1.3.1.13 | BT_3933 | -
PPNDH_c0: prephenate dehydratase | Prephenate + H+ <=> H2O + Phenylpyruvate + CO2 | cytosol | 4.2.1.51, 4.2.1.91 | BT_3936 | -
DDPA_c0: 3-deoxy-D-arabino-heptulosonate 7-phosphate synthetase | Phosphoenolpyruvate + D-Erythrose4-phosphate + H2O <=> DAHP + Phosphate | cytosol | 2.5.1.54 | BT_3934 | -
DHQS_c0: 3-dehydroquinate synthase | DAHP <=> 5-Dehydroquinate + Phosphate | cytosol | 4.2.3.4 | BT_3975 | -
DHQTi_c0: 3-dehydroquinate dehydratase, irreversible | 5-Dehydroquinate <=> H2O + 3-Dehydroshikimate | cytosol | 4.2.1.10 | BT_2842 | -
SHK3Dr_c0: shikimate dehydrogenase | Shikimate + NADP <=> 3-Dehydroshikimate + NADPH + H+ | cytosol | 1.1.1.25, 1.1.1.282 | BT_4215 | -
IGPS_c0: indole-3-glycerol-phosphate synthase | 1-(2-carboxyphenylamino)-1-deoxyribulose 5-phosphate + H+ <=> Indoleglycerol phosphate + H2O + CO2 | cytosol | 4.1.1.48 | BT_0529 | -
SHKK_c0: shikimate kinase | Shikimate + ATP <=> 3-phosphoshikimate + ADP + H+ | cytosol | 2.7.1.71 | BT_3393 | -
PSCVT_c0: 3-phosphoshikimate 1-carboxyvinyltransferase | Phosphoenolpyruvate + 3-phosphoshikimate <=> 5-O--1-Carboxyvinyl-3-phosphoshikimate + Phosphate | cytosol | 2.5.1.19 | BT_2186 | -
CHORS_c0: chorismate synthase | 5-O--1-Carboxyvinyl-3-phosphoshikimate <=> Chorismate + Phosphate | cytosol | 4.2.3.5 | BT_2084 | -
CHORM_c0: chorismate mutase | Chorismate <=> Prephenate | cytosol | 5.4.99.5 | BT_3934 | -

Genes: BT_0530, BT_0531, BT_0532, BT_3934, BT_2084, BT_3975, BT_2842, BT_0529, BT_0429, BT_0430, BT_0202, BT_3935, BT_3933, BT_3936, BT_2186, BT_4215, BT_3393, BT_1492, BT_0533, BT_0527